AGORA 1.03 Nevskia ramosa DSM 11499: Phenylalanine metabolism
Organism: Nevskia ramosa DSM 11499
20 reactions and 22 genes.

1. Cinnamate dioxygenase (CINNDO), EC 1.14.12.19
   trans-Cinnamate + proton + Nicotinamide adenine dinucleotide - reduced + O2 -> cis-3-(3-carboxyethenyl)-3,5-cyclohexadiene-1,2-diol + Nicotinamide adenine dinucleotide  (cytosol)
   Genes: g.207204.CDS.3117

2. 2,3-dihydroxycinnamate dehydrogenase (DHCIND), EC 1.3.1.87
   cis-3-(3-carboxyethenyl)-3,5-cyclohexadiene-1,2-diol + Nicotinamide adenine dinucleotide -> 2,3-dihydroxicinnamic acid + proton + Nicotinamide adenine dinucleotide - reduced  (cytosol)
   Genes: g.207204.CDS.883 or g.207204.CDS.3894

3. 3-deoxy-D-arabino-heptulosonate 7-phosphate synthetase (DDPA), EC 2.5.1.54
   D-Erythrose 4-phosphate + Water + Phosphoenolpyruvate -> 2-Dehydro-3-deoxy-D-arabino-heptonate 7-phosphate + hydrogenphosphate  (cytosol)
   Genes: g.207204.CDS.549 and unknown gene and g.207204.CDS.1780

4. 3-dehydroquinate synthase (DHQS), EC 4.2.3.4
   2-Dehydro-3-deoxy-D-arabino-heptonate 7-phosphate -> 3-Dehydroquinate + hydrogenphosphate  (cytosol)
   Genes: g.207204.CDS.1646

5. 3-dehydroquinate dehydratase, irreversible (DHQTi), EC 4.2.1.10
   3-Dehydroquinate -> 3-Dehydroshikimate + Water  (cytosol)
   Genes: g.207204.CDS.3505

6. shikimate dehydrogenase (SHK3Dr), EC 1.1.1.25, 1.1.1.282
   3-Dehydroshikimate + proton + Nicotinamide adenine dinucleotide phosphate - reduced <-> Nicotinamide adenine dinucleotide phosphate + Shikimate  (cytosol)
   Genes: g.207204.CDS.1813 or g.207204.CDS.1304

7. shikimate kinase (SHKK), EC 2.7.1.71
   ATP + Shikimate -> ADP + proton + Shikimate 5-phosphate  (cytosol)
   Genes: g.207204.CDS.1105

8. 3-phosphoshikimate 1-carboxyvinyltransferase (PSCVT), EC 2.5.1.19
   Phosphoenolpyruvate + Shikimate 5-phosphate <-> 5-O-(1-Carboxyvinyl)-3-phosphoshikimate + hydrogenphosphate  (cytosol)
   Genes: g.207204.CDS.2876

9. chorismate synthase (CHORS), EC 4.2.3.5
   5-O-(1-Carboxyvinyl)-3-phosphoshikimate -> chorismate + hydrogenphosphate  (cytosol)
   Genes: g.207204.CDS.81

10. L-arogenate:2-oxoglutarate aminotransferase (LARGNAT)
   L-Arogenate + Oxaloacetate <-> L-aspartate(1-) + Prephenate  (cytosol)
   Genes: g.207204.CDS.2079 or g.207204.CDS.1952

11. prephenate dehydratase (PPNDH), EC 4.2.1.51, 4.2.1.91
   proton + Prephenate -> carbon dioxide + Water + keto-phenylpyruvate  (cytosol)
   Genes: g.207204.CDS.2561

12. Phenylalanine Transaminase (PHETA1), EC 2.6.1.1, 2.6.1.5, 2.6.1.57
   2-Oxoglutarate + L-phenylalanine <-> L-glutamate(1-) + keto-phenylpyruvate  (cytosol)
   Genes: g.207204.CDS.2079 and unknown gene

13. Phenylpyruvate:Oxygen Oxidoreductase (Hydroxylating, Decarboxylating) (PPOR), EC 1.13.11.27
   O2 + keto-phenylpyruvate -> 2-Hydroxyphenylacetate + carbon dioxide  (cytosol)
   Genes: g.207204.CDS.1720 or g.207204.CDS.1720

14. 2-oxopent-4-enoate hydratase (OP4ENH), EC 4.2.1.80
   Water + 2-Oxopent-4-enoate -> 4-Hydroxy-2-oxopentanoate  (cytosol)
   Genes: g.207204.CDS.89

15. 4-hydroxy-2-oxopentanoate aldolase (HOPNTAL), EC 4.1.2, 4.1.2.n4, 4.1.3.39
   4-Hydroxy-2-oxopentanoate -> acetaldehyde + pyruvate  (cytosol)
   Genes: (g.207204.CDS.1784 or g.207204.CDS.841 or g.207204.CDS.2283) or (g.207204.CDS.1784 or g.207204.CDS.841 or g.207204.CDS.2283)

16. L-Phenylalanine,tetrahydrobiopterin:oxygen oxidoreductase (PHE4MO)
   O2 + L-phenylalanine + 5,6,7,8-tetrahydrobiopterin -> 6,7-dihydrobiopterin + Water + L-tyrosine  (cytosol)
   Genes: g.207204.CDS.999

17. L-Phenylalanine, Tetrahydrobiopterin:Oxygen Oxidoreductase (4-Hydroxylating) (PHETHPTOX2)
   O2 + L-phenylalanine + 5,6,7,8-tetrahydrobiopterin -> 4a-hydroxytetrahydrobiopterin + L-tyrosine  (cytosol)
   Genes: g.207204.CDS.999

18. L-Phenylalanine Carboxy-Lyase (PHYCBOXL), EC 4.1.1.28, 4.1.1.53
   proton + L-phenylalanine -> carbon dioxide + 2-phenylethanaminium  (cytosol)
   Genes: g.207204.CDS.552

19. Phenylpropanoate Dioxygenase (PPPNDO), EC 1.14.12.19
   proton + Nicotinamide adenine dinucleotide - reduced + O2 + Phenylpropanoate -> cis-3-(3-carboxyethyl)-3,5-cyclohexadiene-1,2-diol + Nicotinamide adenine dinucleotide  (cytosol)
   Genes: g.207204.CDS.3117

20. 2,3-dihydroxyphenylpropionate dehydrogenase (DHPPD), EC 1.3.1.87
   cis-3-(3-carboxyethyl)-3,5-cyclohexadiene-1,2-diol + Nicotinamide adenine dinucleotide -> 3-(2,3-Dihydroxyphenyl)propanoate + proton + Nicotinamide adenine dinucleotide - reduced  (cytosol)
   Genes: g.207204.CDS.883 or g.207204.CDS.3894